Cucumber (AsaLap/PlantGEMs): gamma-Hexachlorocyclohexane degradation
Organism: an organism or community that the file does not name
3 reactions and 39 genes.

- 4-Nitrocatechol + Oxygen_c + 3 H+_c → Benzene-1,2,4-triol + Nitrite_c + H2O_c in the cytosol. cytochrome P450, putative (EC 1.14.-.-), encoded by CsGy6G008710.1 or CsGy6G000610.1 or CsGy5G002570.1 or CsGy1G023220.1 or CsGy6G033220.1 or CsGy6G019300.1 or CsGy1G005970.1 or CsGy5G020970.1 or CsGy6G008710.1 or CsGy2G015280.1 or CsGy6G030930.1 or CsGy5G021450.1 or CsGy5G021480.1 or CsGy5G021500.1 or CsGy5G021450.1 or CsGy5G021450.1 or CsGy5G028960.1 or CsGy4G017590.1 or CsGy1G009070.1 or CsGy1G005120.1 or CsGy3G031870.1 or CsGy3G035100.1 or CsGy1G012000.1 or CsGy6G031100.1 or CsGy7G000280.1 or CsGy6G030930.1 or CsGy6G007170.1 or CsGy6G027950.1 or CsGy6G027940.1 or CsGy2G026350.1 or CsGy6G007150.1 or CsGy2G026270.1 or CsGy2G026260.1 or CsGy6G027920.1 or CsGy6G027940.1 or CsGy6G027930.1 or CsGy6G027950.1 or CsGy6G027920.1 or CsGy6G007170.1 or CsGy2G026350.1 or CsGy2G026270.1 or CsGy2G026360.1 or CsGy6G027940.1 or CsGy6G027950.1 or CsGy6G027930.1 or CsGy6G007170.1 or CsGy6G027920.1 or CsGy2G026350.1 or CsGy2G026330.1 or CsGy2G026270.1 or CsGy2G026260.1 or CsGy6G027940.1 or CsGy6G027930.1 or CsGy6G027950.1 or CsGy6G027920.1 or CsGy6G007170.1 or CsGy2G026270.1 or CsGy2G026330.1 or CsGy2G026350.1 or CsGy2G026260.1 or CsGy2G026360.1 or CsGy6G007150.1 or CsGy6G027940.1 or CsGy6G027930.1 or CsGy6G027950.1 or CsGy6G007170.1 or CsGy6G027920.1 or CsGy2G026270.1 or CsGy2G026260.1 or CsGy2G026350.1 or CsGy6G007150.1 or CsGy2G026360.1 or CsGy6G027950.1 or CsGy6G027940.1 or CsGy6G027930.1 or CsGy6G007170.1 or CsGy6G027920.1 or CsGy2G026270.1 or CsGy2G026330.1 or CsGy2G026260.1 or CsGy2G026350.1 or CsGy2G026360.1 or CsGy6G007150.1 or CsGy6G007170.1 or CsGy6G027950.1 or CsGy2G026270.1 or CsGy6G027950.1 or CsGy6G027940.1 or CsGy6G027950.1 or CsGy6G031100.1 or CsGy7G000280.1 or CsGy5G025950.1 or CsGy6G003790.1 or CsGy5G025950.1 or CsGy6G003790.1 or CsGy5G007880.1 or CsGy2G015280.1 or CsGy7G017240.1 or CsGy5G028960.1 or CsGy4G017590.1 or CsGy6G027940.1 or CsGy6G027930.1 or CsGy6G027950.1 or CsGy2G026260.1 or CsGy6G027920.1 or CsGy1G023220.1 or CsGy6G000610.1 or CsGy5G002570.1.
- Benzene-1,2,4-triol → 2-Hydroxy-1,4-benzoquinone in the cytosol. ketose-bisphosphate aldolase class-II family protein (EC 1.1.-.-), encoded by CsGy2G008390.1 or CsGy1G032490.1.
- 2-Hydroxy-1,4-benzoquinone → p-Benzoquinone + H2O_c in the cytosol. ketose-bisphosphate aldolase class-II family protein (EC 1.1.-.-), encoded by CsGy2G008390.1 or CsGy1G032490.1.

Genes: CsGy6G008710.1, CsGy6G000610.1, CsGy5G002570.1, CsGy1G023220.1, CsGy6G033220.1, CsGy6G019300.1, CsGy1G005970.1, CsGy5G020970.1, CsGy2G015280.1, CsGy6G030930.1, CsGy5G021450.1, CsGy5G021480.1, CsGy5G021500.1, CsGy5G028960.1, CsGy4G017590.1, CsGy1G009070.1, CsGy1G005120.1, CsGy3G031870.1, CsGy3G035100.1, CsGy1G012000.1, CsGy6G031100.1, CsGy7G000280.1, CsGy6G007170.1, CsGy6G027950.1, CsGy6G027940.1, CsGy2G026350.1, CsGy6G007150.1, CsGy2G026270.1, CsGy2G026260.1, CsGy6G027920.1, CsGy6G027930.1, CsGy2G026360.1, CsGy2G026330.1, CsGy5G025950.1, CsGy6G003790.1, CsGy5G007880.1, CsGy7G017240.1, CsGy2G008390.1, CsGy1G032490.1